SRR9222101.asm1 (Gibbons-Lab/2021_microbiome_course_data): Methylglyoxal Metabolism
Organism: an organism or community that the file does not name
5 reactions and 7 genes.
The model file names no subsystems; reactions are grouped by the subsystem or pathway that their identifiers have in BiGG, VMH, KEGG or MetaCyc, so a group may be only a fragment of its pathway.

- Dihydroxyacetone phosphate -> Methylglyoxal + Phosphate in the cytosol. Methylglyoxal synthase (EC 4.2.3.3), spontaneous (no gene). Rhea 17937, 17938; KEGG R01016; MetaNetX MNXR101551.
- H+ + Methylglyoxal + Nicotinamide adenine dinucleotide phosphate - reduced -> Acetol cytosol + Nicotinamide adenine dinucleotide phosphate in the cytosol. Aldose reductase (methylglyoxal) (EC 1.1.1.-), encoded by k141_37_69 or k141_52_69 or k141_67_55 or k141_77_327. Rhea 27986, 27987; KEGG R02528; MetaNetX MNXR95788.
- H+ + Methylglyoxal + Nicotinamide adenine dinucleotide - reduced -> D-Lactaldehyde + Nicotinamide adenine dinucleotide in the cytosol. D-Lactaldehyde:NAD+ 1-oxidoreductase (EC 1.1.1.78, 1.1.1.79), encoded by k141_77_243. Rhea 24528, 24529; KEGG R02527; MetaNetX MNXR101008.
- H+ + D-Lactaldehyde + Nicotinamide adenine dinucleotide - reduced <-> (R)-Propane-1,2-diol + Nicotinamide adenine dinucleotide in the cytosol. Lacaldehyde reductase (R-propane-1,2-diol forming) (EC 1.1.1.77), no gene assigned. Rhea 23872, 23873; KEGG R03080; MetaNetX MNXR95713.
- Reduced glutathione + Methylglyoxal -> (R)-S-Lactoylglutathione in the cytosol. Lactoylglutathione lyase (EC 4.4.1.5), encoded by k141_18_28 or k141_24_81. Rhea 19069, 19070; KEGG R02530; MetaNetX MNXR100355.